One subsystem of SRR9206259.asm1 (Gibbons-Lab/2021_microbiome_course_data), a genome-scale metabolic model of an organism or community that the file does not name: 3 reactions and 2 genes.
The model file names no subsystems; reactions are grouped by the subsystem or pathway that their identifiers have in BiGG, VMH, KEGG or MetaCyc, so a group may be only a fragment of its pathway.

- 2-(alpha-Hydroxyethyl)thiamine diphosphate + Pyruvate → (S)-2-Acetolactate + Thiamine diphosphate in the cytosol. Acetolactate synthase (step 2), encoded by k141_41_32.
- (S)-2-Aceto-2-hydroxybutanoate → (R)-3-Hydroxy-3-methyl-2-oxopentanoate in the cytosol. Ketol-acid reductoisomerase, encoded by k141_41_34.
- (R)-3-Hydroxy-3-methyl-2-oxopentanoate + H+ + Nicotinamide adenine dinucleotide phosphate - reduced → (R)-2,3-Dihydroxy-3-methylpentanoate + Nicotinamide adenine dinucleotide phosphate in the cytosol. Ketol-acid reductoisomerase, (R)-2,3-Dihydroxy-3-methylpentanoate forming, encoded by k141_41_34.

Genes: k141_41_32, k141_41_34

Subsystem: Amino acid metabolism: Valine, Leucine and Isoleucine biosynthesis